B_fragilis_HM_713 (behzadk/ParaGEM): Amino acids and related molecules
Organism: an organism or community that the file does not name
5 reactions and 3 genes.
The model file names no subsystems; reactions are grouped by the subsystem or pathway that their identifiers have in BiGG, VMH, KEGG or MetaCyc, so a group may be only a fragment of its pathway.

1. Imidazole glycerol 3 phosphate synthase, EC 2.4.2.-, 4.1.3.-, 4.3.2.
   L-Glutamine + 5-[(5-phospho-1-deoxyribulos-1-ylamino)methylideneamino]-1-(5-phosphoribosyl)imidazole-4-carboxamide → 5-Amino-1-(5-Phospho-D-ribosyl)imidazole-4-carboxamide + D-erythro-1-(Imidazol-4-yl)glycerol 3-phosphate + L-Glutamate + 2 H+  (cytosol)
   Genes: EIY48190_1

2. Imidazolonepropionase, EC 3.5.2, 3.5.2.7
   H2O + 4-Imidazolone-5-propanoate → N-Formimidoyl-L-glutamate  (cytosol)
   Genes: EIY52985_1

3. 5 deoxyribos 5 ylhomocysteinase, EC 4.4.1.21
   H2O + S-Ribosyl-L-homocysteine → L-Homocysteine + D-Ribose  (cytosol)

4. L methionine R oxide reductase  trdrd
   Reduced thioredoxin + L methionine R oxide → H2O + L-Methionine + Oxidized thioredoxin  (cytosol)
   Genes: EIY46953_1

5. L methionine R oxide  H2O2
   Hydrogen peroxide + L-Methionine → H2O + L methionine R oxide  (cytosol)
   Genes: EIY46953_1

Genes: EIY48190_1, EIY52985_1, EIY46953_1